Path2Models BMID000000142156: Phenylpropanoid biosynthesis
Organism: Salmonella paratyphi B (strain ATCC BAA-1250 / SPB7)
4 reactions and 2 genes.
The model assigns no subsystems; reactions are grouped by the KEGG pathway of their KEGG reaction, so a group may be only a fragment of its pathway. Arrows are two-way because the pipeline did not curate directions.

1. Donor:hydrogen-peroxide oxidoreductase, EC 1.11.1.21, 1.11.1.7
   4-hydroxycinnamyl alcohol <=> p-hydroxyphenyl lignin  (intracellular)
   Genes: SPAB_05088

2. Donor:hydrogen-peroxide oxidoreductase, EC 1.11.1.21, 1.11.1.7
   coniferol <=> guaiacyl lignin  (intracellular)
   Genes: SPAB_05088

3. Donor:hydrogen-peroxide oxidoreductase, EC 1.11.1.21, 1.11.1.7
   sinapyl alcohol <=> syringal lignin  (intracellular)
   Genes: SPAB_05088

4. beta-D-Glucosyl-2-coumarinate glucohydrolase, EC 3.2.1.21
   H2O + cis-beta-D-glucosyl-2-hydroxycinnamate <=> cis-2-coumarate + D-glucopyranose  (intracellular)
   Genes: SPAB_00854

Genes: SPAB_05088, SPAB_00854